Bacteroides sp. 1_1_6 (cgj-tang/MAMBO_MCMC_run): Methionine Metabolism
Organism: Bacteroides sp.
7 reactions and 7 genes.
The model file names no subsystems; reactions are grouped by the subsystem or pathway that their identifiers have in BiGG, VMH, KEGG or MetaCyc, so a group may be only a fragment of its pathway.

- O-Acetyl-L-homoserine + Hydrogen sulfide => acetate + H+ + L-homocysteine in the cytosol. O-acetylhomoserine (thiol)-lyase (EC 2.5.1.49), encoded by 469586.3.peg.3074 or 469586.3.peg.4356.
- L-homocysteine + L-serine => L-cystathionine + H2O in the cytosol. cystathionine beta-synthase (EC 4.2.1.22), no gene assigned.
- L-cystathionine + H2O => 2-Oxobutanoate + L-cysteine + Ammonium in the cytosol. cystathionine g-lyase (EC 4.4.1.1), no gene assigned.
- L-cystathionine + H2O => L-homocysteine + Ammonium + pyruvate in the cytosol. cystathionine b-lyase (EC 4.4.1.8), encoded by 469586.3.peg.4436.
- L-homoserine + Succinyl-CoA => CoA + O-Succinyl-L-homoserine in the cytosol. homoserine O-succinyltransferase (EC 2.3.1.46), encoded by 0000000.0.peg.4381.
- Hydrogen sulfide + O-Succinyl-L-homoserine => H+ + L-homocysteine + Succinate in the cytosol. O-succinylhomoserine lyase (H2S), irreversible (EC 4.2.99.9), encoded by 0000000.0.peg.3074 or 0000000.0.peg.4356.
- ATP + H2O + L-methionine => S-Adenosyl-L-methionine + phosphate + Diphosphate in the cytosol. methionine adenosyltransferase (EC 1.1.1.40), encoded by 0000000.0.peg.1876.